Fatty acid synthesis in Porphyromonas asaccharolytica DSM 20707
Subsystem of AGORA2 Porphyromonas asaccharolytica DSM 20707, a genome-scale metabolic model of Porphyromonas asaccharolytica DSM 20707, version 2.01. It holds 105 reactions and 9 genes.
Reactions are grouped by the subsystem they have in other AGORA2 strains.

1. 3-hydroxyacyl-CoA dehydratase (3-hydroxyisobutyryl-CoA), EC 4.2.1.17
   2-Methylprop-2-enoyl-CoA + Water => (S)-3-Hydroxyisobutyryl-CoA  (cytoplasm)
   Genes: g.3543.peg.1116

2. 2-Methylprop-2-enoyl-CoA (2-Methylbut-2-enoyl-CoA), EC 4.2.1.17
   2-methylcrotonoyl-CoA(4-) + Water <=> (2S,3S)-3-hydroxy-2-methylbutanoyl-CoA(4-)  (cytoplasm)
   Genes: g.3543.peg.1116

3. 3-hydroxyacyl-CoA dehydrogenase (2-Methylacetoacetyl-CoA), EC 1.1.1.35
   (2S,3S)-3-hydroxy-2-methylbutanoyl-CoA(4-) + Nicotinamide adenine dinucleotide <=> 2-methylacetoacetyl-CoA(4-) + proton + Nicotinamide adenine dinucleotide - reduced  (cytoplasm)
   Genes: (unknown gene and g.3543.peg.915) or g.3543.peg.915

4. fatty-acid--CoA ligase (tetradecanoate)
   ATP + Coenzyme A + tetradecanoate (n-C14:0) <=> AMP + Diphosphate + Tetradecanoyl-CoA (n-C14:0CoA)  (cytoplasm)
   Genes: g.3543.peg.777 or g.3543.peg.112 or g.3543.peg.866 or g.3543.peg.158

5. C160 Fatty Acid Activation, EC 6.2.1.3
   ATP + Coenzyme A + Hexadecanoate (n-C16:0) => AMP + Palmitoyl-CoA (n-C16:0CoA) + Diphosphate  (cytoplasm)
   Genes: g.3543.peg.158 or g.3543.peg.112 or g.3543.peg.866 or g.3543.peg.777

6. Fatty-Acid- Coenzyme A Ligase (Hexadecenoate)
   ATP + Coenzyme A + Hexadecenoate (n-C16:1) <=> AMP + Hexadecenoyl-CoA (n-C16:1CoA) + Diphosphate  (cytoplasm)
   Genes: g.3543.peg.112 or g.3543.peg.866 or g.3543.peg.158 or g.3543.peg.777

7. C180 Fatty Acid Activation, EC 6.2.1.3
   ATP + Coenzyme A + octadecanoate (n-C18:0) => AMP + Diphosphate + Stearoyl-CoA (n-C18:0CoA)  (cytoplasm)
   Genes: g.3543.peg.158 or g.3543.peg.112 or g.3543.peg.866 or g.3543.peg.777

8. C181 Fatty Acid Activation, EC 6.2.1.3
   ATP + Coenzyme A + octadecenoate (n-C18:1) => AMP + Octadecenoyl-CoA (n-C18:1CoA) + Diphosphate  (cytoplasm)
   Genes: g.3543.peg.866 or g.3543.peg.112 or g.3543.peg.158 or g.3543.peg.777

9. fatty-acid--CoA ligase (ANTEISO15), EC 6.2.1.3
   ATP + Coenzyme A + Fatty acid (Anteiso-C15:0) <=> fa4coa,Anteiso-C15:0 CoA Anteisopentadecanoyl-CoA + AMP + Diphosphate  (cytoplasm)
   Genes: g.3543.peg.777 or g.3543.peg.866 or g.3543.peg.112 or g.3543.peg.158

10. fatty-acid--CoA ligase (ANTEISO17), EC 6.2.1.3
   ATP + Coenzyme A + Fatty acid (Anteiso-C17:0) <=> fa12coa,Anteiso-C17:0 CoA Anteisoheptadecanoyl-CoA + AMP + Diphosphate  (cytoplasm)
   Genes: g.3543.peg.777 or g.3543.peg.158 or g.3543.peg.112 or g.3543.peg.866

11. fatty-acid--CoA ligase (ISO14), EC 6.2.1.3
   ATP + Coenzyme A + Fatty acid (Iso-C14:0) <=> AMP + fa1coa,Iso-C14:0 CoA Isotetradecanoyl-CoA + Diphosphate  (cytoplasm)
   Genes: g.3543.peg.866 or g.3543.peg.112 or g.3543.peg.158 or g.3543.peg.777

12. fatty-acid--CoA ligase (ISO15), EC 6.2.1.3
   ATP + Coenzyme A + Fatty acid (Iso-C15:0) <=> AMP + fa3coa,Iso-C15:0 CoA Isopentadecanoyl-CoA + Diphosphate  (cytoplasm)
   Genes: g.3543.peg.777 or g.3543.peg.158 or g.3543.peg.112 or g.3543.peg.866

13. fatty-acid--CoA ligase (ISO16), EC 6.2.1.3
   ATP + Coenzyme A + Fatty acid (iso-C16:0) <=> AMP + fa6coa,Iso-C16:0 CoA Isohexadecanoyl-CoA + Diphosphate  (cytoplasm)
   Genes: g.3543.peg.112 or g.3543.peg.866 or g.3543.peg.158 or g.3543.peg.777

14. fatty-acid--CoA ligase (ISO17), EC 6.2.1.3
   ATP + Coenzyme A + Fatty acid (Iso-C17:0) <=> AMP + fa11coa, Iso-C17:0 CoA Isoheptadecanoyl-CoA + Diphosphate  (cytoplasm)
   Genes: g.3543.peg.777 or g.3543.peg.158 or g.3543.peg.866 or g.3543.peg.112

15. 3-hydroxyacyl-CoA dehydrogenase (acetoacetyl-CoA), EC 1.1.1.35
   Acetoacetyl-CoA + proton + Nicotinamide adenine dinucleotide - reduced <=> (S)-3-hydroxybutanoyl-CoA(4-) + Nicotinamide adenine dinucleotide  (cytoplasm)
   Genes: (unknown gene and g.3543.peg.915) or g.3543.peg.915

16. 3-hydroxyacyl-CoA dehydratase (3-hydroxybutanoyl-CoA), EC 4.2.1.17
   (S)-3-hydroxybutanoyl-CoA(4-) <=> crotonoyl-CoA(4-) + Water  (cytoplasm)
   Genes: g.3543.peg.1116

17. 3-hydroxyacyl-CoA dehydrogenase (3-oxohexanoyl-CoA), EC 1.1.1.35
   3-Oxohexanoyl-CoA + proton + Nicotinamide adenine dinucleotide - reduced <=> (S)-3-Hydroxyhexanoyl-CoA + Nicotinamide adenine dinucleotide  (cytoplasm)
   Genes: (unknown gene and g.3543.peg.915) or g.3543.peg.915

18. 3-hydroxyacyl-CoA dehydrogenase (3-oxooctanoyl-CoA), EC 1.1.1.35
   3-Oxooctanoyl-CoA + proton + Nicotinamide adenine dinucleotide - reduced <=> (S)-3-Hydroxyoctanoyl-CoA + Nicotinamide adenine dinucleotide  (cytoplasm)
   Genes: (unknown gene and g.3543.peg.915) or g.3543.peg.915

19. 3-hydroxyacyl-CoA dehydratase (3-hydroxyoctanoyl-CoA), EC 4.2.1.17
   (S)-3-Hydroxyoctanoyl-CoA <=> Water + trans-Oct-2-enoyl-CoA  (cytoplasm)
   Genes: g.3543.peg.1116

20. 3-hydroxyacyl-CoA dehydrogenase (3-oxodecanoyl-CoA), EC 1.1.1.35
   3-Oxodecanoyl-CoA + proton + Nicotinamide adenine dinucleotide - reduced <=> (S)-3-Hydroxydecanoyl-CoA + Nicotinamide adenine dinucleotide  (cytoplasm)
   Genes: (g.3543.peg.915 and unknown gene) or g.3543.peg.915

21. 3-hydroxyacyl-CoA dehydratase (3-hydroxydecanoyl-CoA), EC 4.2.1.17
   (S)-3-Hydroxydecanoyl-CoA <=> trans-Dec-2-enoyl-CoA + Water  (cytoplasm)
   Genes: g.3543.peg.1116

22. 3-hydroxyacyl-CoA dehydrogenase (3-oxododecanoyl-CoA), EC 1.1.1.35
   3-Oxododecanoyl-CoA + proton + Nicotinamide adenine dinucleotide - reduced <=> (S)-3-Hydroxydodecanoyl-CoA + Nicotinamide adenine dinucleotide  (cytoplasm)
   Genes: (g.3543.peg.915 and unknown gene) or g.3543.peg.915

23. 3-hydroxyacyl-CoA dehydratase (3-hydroxydodecanoyl-CoA), EC 4.2.1.17
   (S)-3-Hydroxydodecanoyl-CoA <=> trans-Dodec-2-enoyl-CoA + Water  (cytoplasm)
   Genes: g.3543.peg.1116

24. 3-hydroxyacyl-CoA dehydrogenase (3-oxotetradecanoyl-CoA), EC 1.1.1.35
   3-Oxotetradecanoyl-CoA + proton + Nicotinamide adenine dinucleotide - reduced <=> (S)-3-Hydroxytetradecanoyl-CoA + Nicotinamide adenine dinucleotide  (cytoplasm)
   Genes: (unknown gene and g.3543.peg.915) or g.3543.peg.915

25. 3-hydroxyacyl-CoA dehydratase (3-hydroxytetradecanoyl-CoA), EC 4.2.1.17
   (S)-3-Hydroxytetradecanoyl-CoA <=> Water + trans-Tetradec-2-enoyl-CoA  (cytoplasm)
   Genes: g.3543.peg.1116

26. 3-hydroxyacyl-CoA dehydrogenase (3-oxohexadecanoyl-CoA), EC 1.1.1.35
   3-oxopalmitoyl-CoA(4-) + proton + Nicotinamide adenine dinucleotide - reduced <=> (S)-3-Hydroxyhexadecanoyl-CoA + Nicotinamide adenine dinucleotide  (cytoplasm)
   Genes: (g.3543.peg.915 and unknown gene) or g.3543.peg.915

27. 3-hydroxyacyl-CoA dehydratase (3-hydroxyhexadecanoyl-CoA), EC 4.2.1.17
   (S)-3-Hydroxyhexadecanoyl-CoA <=> Water + trans-Hexadec-2-enoyl-CoA  (cytoplasm)
   Genes: g.3543.peg.1116

28. 3-hydroxyadipyl-CoA dehydrogenase (NADH), EC 1.1.1.35
   (3S)-3-Hydroxyadipyl-CoA + Nicotinamide adenine dinucleotide => proton + Nicotinamide adenine dinucleotide - reduced + 3-Oxoadipyl-CoA  (cytoplasm)
   Genes: (unknown gene and g.3543.peg.915) or g.3543.peg.915

29. 10-methyl-3-hydroxy-dodecanoyl-ACP hydro-lyase, EC 4.2.1.59
   10-methyl-3-hydroxy-dodecanoyl-ACP => 10-methyl-trans-dodec-2-enoyl-ACP + Water  (cytoplasm)

30. 10mtddec2eACP[c][e]:nad[c]P+ oxidoreductase (A-specific), EC 1.3.1.10
   10-methyl-trans-dodec-2-enoyl-ACP + proton + Nicotinamide adenine dinucleotide phosphate - reduced => 10-methyl-dodecanoyl-ACP + Nicotinamide adenine dinucleotide phosphate  (cytoplasm)

31. 10-methyl-dodecanoyl-ACPmalonyl-[acyl-carrier-protein] C-acyltransferase (decarboxylating), EC 2.3.1.41
   10-methyl-dodecanoyl-ACP + proton + Malonyl-[acyl-carrier protein] => 12-methyl-3-oxo-tetra-decanoyl-ACP + acyl carrier protein + Carbon dioxide  (cytoplasm)
   Genes: g.3543.peg.292 and g.3543.peg.246

32. 12-methyl-3-oxo-tetra-decanoyl-ACPNADP+ oxidoreductase, EC 1.1.1.100
   12-methyl-3-oxo-tetra-decanoyl-ACP + proton + Nicotinamide adenine dinucleotide phosphate - reduced <=> 12-methyl-3-hydroxy-tetra-decanoyl-ACP + Nicotinamide adenine dinucleotide phosphate  (cytoplasm)
   Genes: g.3543.peg.125

33. 12-methyl-3-hydroxy-tetra-decanoyl-ACP hydro-lyase, EC 4.2.1.59
   12-methyl-3-hydroxy-tetra-decanoyl-ACP => 12-methyl-trans-tetra-dec-2-enoyl-ACP + Water  (cytoplasm)

34. 12-methyl-trans-tetra-dec-2-enoyl-ACPNAD+ oxidoreductase (A-specific), EC 1.3.1.9
   12-methyl-trans-tetra-dec-2-enoyl-ACP + proton + Nicotinamide adenine dinucleotide - reduced => 12-methyl-tetra-decanoyl-ACP + Nicotinamide adenine dinucleotide  (cytoplasm)

35. 12-methyl-tetra-decanoyl-ACPmalonyl-[acyl-carrier-protein] C-acyltransferase (decarboxylating), EC 2.3.1.41
   12-methyl-tetra-decanoyl-ACP + proton + Malonyl-[acyl-carrier protein] => 14-methyl-3-oxo-hexa-decanoyl-ACP + acyl carrier protein + Carbon dioxide  (cytoplasm)
   Genes: g.3543.peg.292 and g.3543.peg.246

36. 14-methyl-3-oxo-hexa-decanoyl-ACPNADP+ oxidoreductase, EC 1.1.1.100
   14-methyl-3-oxo-hexa-decanoyl-ACP + proton + Nicotinamide adenine dinucleotide phosphate - reduced <=> 14-methyl-3-hydroxy-hexa-decanoyl-ACP + Nicotinamide adenine dinucleotide phosphate  (cytoplasm)
   Genes: g.3543.peg.125

37. 14-methyl-3-hydroxy-hexa-decanoyl-ACP hydro-lyase, EC 4.2.1.59
   14-methyl-3-hydroxy-hexa-decanoyl-ACP => 14-methyl-trans-hexa-dec-2-enoyl-ACP + Water  (cytoplasm)

38. 14mtpalm2eACP[c][e]:nad[c]P+ oxidoreductase (A-specific), EC 1.3.1.10
   14-methyl-trans-hexa-dec-2-enoyl-ACP + proton + Nicotinamide adenine dinucleotide phosphate - reduced => 14-methyl-hexa-decanoyl-ACP + Nicotinamide adenine dinucleotide phosphate  (cytoplasm)

39. Fatty-acyl-ACP synthase (n-C14:0ACP), reversed
   acyl carrier protein + Carbon dioxide + Water + Myristoyl-ACP (n-C14:0ACP) + 2 Nicotinamide adenine dinucleotide phosphate => Dodecanoyl-ACP (n-C12:0ACP) + 3 proton + Malonyl-[acyl-carrier protein] + 2 Nicotinamide adenine dinucleotide phosphate - reduced  (cytoplasm)

40. 3-oxoacyl-[acyl-carrier-protein] synthase (n-C14:0), EC 2.3.1.41
   Dodecanoyl-ACP (n-C12:0ACP) + proton + Malonyl-[acyl-carrier protein] => 3-Oxotetradecanoyl-[acyl-carrier protein] + acyl carrier protein + Carbon dioxide  (cytoplasm)
   Genes: g.3543.peg.292 and g.3543.peg.246

41. 3-oxoacyl-[acyl-carrier-protein] reductase (n-C14:0), EC 1.1.1.100
   3-Oxotetradecanoyl-[acyl-carrier protein] + proton + Nicotinamide adenine dinucleotide phosphate - reduced <=> (R)-3-Hydroxytetradecanoyl-[acyl-carrier protein] + Nicotinamide adenine dinucleotide phosphate  (cytoplasm)
   Genes: g.3543.peg.125

42. 3-oxoacyl-[acyl-carrier-protein] synthase (n-C10:0), EC 2.3.1.41
   proton + Malonyl-[acyl-carrier protein] + Octanoyl-ACP (n-C8:0ACP) => 3-Oxodecanoyl-[acyl-carrier protein] + acyl carrier protein + Carbon dioxide  (cytoplasm)
   Genes: g.3543.peg.246 and g.3543.peg.292

43. 3-oxoacyl-[acyl-carrier-protein] reductase (n-C10:0), EC 1.1.1.100
   3-Oxodecanoyl-[acyl-carrier protein] + proton + Nicotinamide adenine dinucleotide phosphate - reduced <=> (R)-3-Hydroxydecanoyl-[acyl-carrier protein] + Nicotinamide adenine dinucleotide phosphate  (cytoplasm)
   Genes: g.3543.peg.125

44. 10-methyl-undecanoyl-ACPmalonyl-[acyl-carrier-protein] C-acyltransferase (decarboxylating), EC 2.3.1.41
   10-methyl-undecanoyl-ACP + proton + Malonyl-[acyl-carrier protein] => 12-methyl-3-oxo-tridecanoyl-ACP + acyl carrier protein + Carbon dioxide  (cytoplasm)
   Genes: g.3543.peg.292 and g.3543.peg.246

45. 12-methyl-3-oxo-tridecanoyl-ACPNADP+ oxidoreductase, EC 1.1.1.100
   12-methyl-3-oxo-tridecanoyl-ACP + proton + Nicotinamide adenine dinucleotide phosphate - reduced <=> 12-methyl-3-hydroxy-tridecanoyl-ACP + Nicotinamide adenine dinucleotide phosphate  (cytoplasm)
   Genes: g.3543.peg.125

46. 11-methyl-dodecanoyl-ACPmalonyl-[acyl-carrier-protein] C-acyltransferase (decarboxylating), EC 2.3.1.41
   11-methyl-dodecanoyl-ACP + proton + Malonyl-[acyl-carrier protein] => 13-methyl-3-oxo-tetra-decanoyl-ACP + acyl carrier protein + Carbon dioxide  (cytoplasm)
   Genes: g.3543.peg.246 and g.3543.peg.292

47. 13-methyl-3-oxo-tetra-decanoyl-ACPNADP+ oxidoreductase, EC 1.1.1.100
   13-methyl-3-oxo-tetra-decanoyl-ACP + proton + Nicotinamide adenine dinucleotide phosphate - reduced <=> 13-methyl-3-hydroxy-tetra-decanoyl-ACP + Nicotinamide adenine dinucleotide phosphate  (cytoplasm)
   Genes: g.3543.peg.125

48. 13-methyl-3-hydroxy-tetra-decanoyl-ACP hydro-lyase, EC 4.2.1.59
   13-methyl-3-hydroxy-tetra-decanoyl-ACP => 13-methyl-trans-tetra-dec-2-enoyl-ACP + Water  (cytoplasm)

49. 13-methyl-trans-tetra-dec-2-enoyl-ACPNAD+ oxidoreductase (A-specific), EC 1.3.1.9
   13-methyl-trans-tetra-dec-2-enoyl-ACP + proton + Nicotinamide adenine dinucleotide - reduced => 13-methyl-tetra-decanoyl-ACP + Nicotinamide adenine dinucleotide  (cytoplasm)

50. 13-methyl-tetra-decanoyl-ACPmalonyl-[acyl-carrier-protein] C-acyltransferase (decarboxylating), EC 2.3.1.41
   13-methyl-tetra-decanoyl-ACP + proton + Malonyl-[acyl-carrier protein] => 15-methyl-3-oxo-hexa-decanoyl-ACP + acyl carrier protein + Carbon dioxide  (cytoplasm)
   Genes: g.3543.peg.246 and g.3543.peg.292

51. 15-methyl-3-oxo-hexa-decanoyl-ACPNADP+ oxidoreductase, EC 1.1.1.100
   15-methyl-3-oxo-hexa-decanoyl-ACP + proton + Nicotinamide adenine dinucleotide phosphate - reduced <=> 15-methyl-3-hydroxy-hexa-decanoyl-ACP + Nicotinamide adenine dinucleotide phosphate  (cytoplasm)
   Genes: g.3543.peg.125

52. 15-methyl-3-hydroxy-hexa-decanoyl-ACP hydro-lyase, EC 4.2.1.59
   15-methyl-3-hydroxy-hexa-decanoyl-ACP => 15-methyl-trans-hexa-dec-2-enoyl-ACP + Water  (cytoplasm)

53. 15mtpalm2eACP[c][e]:nad[c]P+ oxidoreductase (A-specific), EC 1.3.1.10
   15-methyl-trans-hexa-dec-2-enoyl-ACP + proton + Nicotinamide adenine dinucleotide phosphate - reduced => 15-methyl-hexa-decanoyl-ACP + Nicotinamide adenine dinucleotide phosphate  (cytoplasm)

54. 3-oxoacyl-[acyl-carrier-protein] synthase (n-C12:0), EC 2.3.1.41
   Decanoyl-ACP (n-C10:0ACP) + proton + Malonyl-[acyl-carrier protein] => 3-Oxododecanoyl-[acyl-carrier protein] + acyl carrier protein + Carbon dioxide  (cytoplasm)
   Genes: g.3543.peg.292 and g.3543.peg.246

55. 3-oxoacyl-[acyl-carrier-protein] reductase (n-C12:0), EC 1.1.1.100
   3-Oxododecanoyl-[acyl-carrier protein] + proton + Nicotinamide adenine dinucleotide phosphate - reduced <=> (R)-3-Hydroxydodecanoyl-[acyl-carrier protein] + Nicotinamide adenine dinucleotide phosphate  (cytoplasm)
   Genes: g.3543.peg.125

56. 12-methyl-tridecanoyl-ACPmalonyl-[acyl-carrier-protein] C-acyltransferase (decarboxylating), EC 2.3.1.41
   12-methyl-tridecanoyl-ACP + proton + Malonyl-[acyl-carrier protein] => 14-methyl-3-oxo-pentadecanoyl-ACP + acyl carrier protein + Carbon dioxide  (cytoplasm)
   Genes: g.3543.peg.246 and g.3543.peg.292

57. 14-methyl-3-oxo-pentadecanoyl-ACPNADP+ oxidoreductase, EC 1.1.1.100
   14-methyl-3-oxo-pentadecanoyl-ACP + proton + Nicotinamide adenine dinucleotide phosphate - reduced <=> 14-methyl-3-hydroxy-pentadecanoyl-ACP + Nicotinamide adenine dinucleotide phosphate  (cytoplasm)
   Genes: g.3543.peg.125

58. 3-oxoacyl-[acyl-carrier-protein] synthase (n-C16:0), EC 2.3.1.41
   proton + Malonyl-[acyl-carrier protein] + Myristoyl-ACP (n-C14:0ACP) => 3-Oxohexadecanoyl-[acyl-carrier protein] + acyl carrier protein + Carbon dioxide  (cytoplasm)
   Genes: g.3543.peg.292 and g.3543.peg.246

59. 3-oxoacyl-[acyl-carrier-protein] reductase (n-C16:0), EC 1.1.1.100
   3-Oxohexadecanoyl-[acyl-carrier protein] + proton + Nicotinamide adenine dinucleotide phosphate - reduced <=> R-3-hydroxypalmitoyl-[acyl-carrier protein] + Nicotinamide adenine dinucleotide phosphate  (cytoplasm)
   Genes: g.3543.peg.125

60. 3-oxoacyl-[acyl-carrier-protein] synthase (n-C18:0), EC 2.3.1.41
   proton + Malonyl-[acyl-carrier protein] + Palmitoyl-ACP (n-C16:0ACP) => 3-Oxooctadecanoyl-[acyl-carrier protein] + acyl carrier protein + Carbon dioxide  (cytoplasm)
   Genes: g.3543.peg.246 and g.3543.peg.292

61. 3-oxoacyl-[acyl-carrier-protein] reductase (n-C18:0), EC 1.1.1.100
   3-Oxooctadecanoyl-[acyl-carrier protein] + proton + Nicotinamide adenine dinucleotide phosphate - reduced <=> (R)-3-Hydroxyoctadecanoyl-[acyl-carrier protein] + Nicotinamide adenine dinucleotide phosphate  (cytoplasm)
   Genes: g.3543.peg.125

62. 2-methylpropionyl-ACPmalonyl-[acyl-carrier-protein] C-acyltransferase (decarboxylating), EC 2.3.1.41
   2-methylpropionyl-ACP,isobutyryl-ACP + proton + Malonyl-[acyl-carrier protein] => 4-methyl-3-oxo-pentanoyl-ACP + acyl carrier protein + Carbon dioxide  (cytoplasm)
   Genes: g.3543.peg.292 and g.3543.peg.246

63. 4-methyl-3-oxo-pentanoyl-ACPNADP+ oxidoreductase, EC 1.1.1.100
   4-methyl-3-oxo-pentanoyl-ACP + proton + Nicotinamide adenine dinucleotide phosphate - reduced <=> 4-methyl-3-hydroxy-pentanoyl-ACP + Nicotinamide adenine dinucleotide phosphate  (cytoplasm)
   Genes: g.3543.peg.125

64. 3-methylbutanoyl-ACPmalonyl-[acyl-carrier-protein] C-acyltransferase (decarboxylating), EC 2.3.1.41
   3-methylbutanoyl-ACP,isovaleryl-ACP + proton + Malonyl-[acyl-carrier protein] => 5-methyl-3-oxo-hexanoyl-ACP + acyl carrier protein + Carbon dioxide  (cytoplasm)
   Genes: g.3543.peg.246 and g.3543.peg.292

65. 5-methyl-3-oxo-hexanoyl-ACPNADP+ oxidoreductase, EC 1.1.1.100
   5-methyl-3-oxo-hexanoyl-ACP + proton + Nicotinamide adenine dinucleotide phosphate - reduced <=> 5-methyl-3-hydroxy-hexanoyl-ACP + Nicotinamide adenine dinucleotide phosphate  (cytoplasm)
   Genes: g.3543.peg.125

66. 5-methyl-3-hydroxy-hexanoyl-ACP hydro-lyase, EC 4.2.1.59
   5-methyl-3-hydroxy-hexanoyl-ACP => 5-methyl-trans-hex-2-enoyl-ACP + Water  (cytoplasm)

67. 5mthex2eACP[c][e]:nad[c]P+ oxidoreductase (A-specific), EC 1.3.1.10
   5-methyl-trans-hex-2-enoyl-ACP + proton + Nicotinamide adenine dinucleotide phosphate - reduced => 5-methyl-hexanoyl-ACP + Nicotinamide adenine dinucleotide phosphate  (cytoplasm)

68. 5-methyl-hexanoyl-ACPmalonyl-[acyl-carrier-protein] C-acyltransferase (decarboxylating), EC 2.3.1.41
   5-methyl-hexanoyl-ACP + proton + Malonyl-[acyl-carrier protein] => 7-methyl-3-oxo-octanoyl-ACP + acyl carrier protein + Carbon dioxide  (cytoplasm)
   Genes: g.3543.peg.292 and g.3543.peg.246

69. 7-methyl-3-oxo-octanoyl-ACPNADP+ oxidoreductase, EC 1.1.1.100
   7-methyl-3-oxo-octanoyl-ACP + proton + Nicotinamide adenine dinucleotide phosphate - reduced <=> 7-methyl-3-hydroxy-octanoyl-ACP + Nicotinamide adenine dinucleotide phosphate  (cytoplasm)
   Genes: g.3543.peg.125

70. 7-methyl-3-hydroxy-octanoyl-ACP hydro-lyase, EC 4.2.1.59
   7-methyl-3-hydroxy-octanoyl-ACP => 7-methyl-trans-oct-2-enoyl-ACP + Water  (cytoplasm)

71. 7mtoct2eACP[c][e]:nad[c]P+ oxidoreductase (A-specific), EC 1.3.1.10
   7-methyl-trans-oct-2-enoyl-ACP + proton + Nicotinamide adenine dinucleotide phosphate - reduced => 7-methyl-octanoyl-ACP + Nicotinamide adenine dinucleotide phosphate  (cytoplasm)

72. 7-methyl-octanoyl-ACPmalonyl-[acyl-carrier-protein] C-acyltransferase (decarboxylating), EC 2.3.1.41
   7-methyl-octanoyl-ACP + proton + Malonyl-[acyl-carrier protein] => 9-methyl-3-oxo-decanoyl-ACP + acyl carrier protein + Carbon dioxide  (cytoplasm)
   Genes: g.3543.peg.292 and g.3543.peg.246

73. 9-methyl-3-oxo-decanoyl-ACPNADP+ oxidoreductase, EC 1.1.1.100
   9-methyl-3-oxo-decanoyl-ACP + proton + Nicotinamide adenine dinucleotide phosphate - reduced <=> 9-methyl-3-hydroxy-decanoyl-ACP + Nicotinamide adenine dinucleotide phosphate  (cytoplasm)
   Genes: g.3543.peg.125

74. 9-methyl-3-hydroxy-decanoyl-ACP hydro-lyase, EC 4.2.1.59
   9-methyl-3-hydroxy-decanoyl-ACP => 9-methyl-trans-dec-2-enoyl-ACP + Water  (cytoplasm)

75. 9-methyl-trans-dec-2-enoyl-ACPNAD+ oxidoreductase (A-specific), EC 1.3.1.9
   9-methyl-trans-dec-2-enoyl-ACP + proton + Nicotinamide adenine dinucleotide - reduced => 9-methyl-decanoyl-ACP + Nicotinamide adenine dinucleotide  (cytoplasm)

76. 9-methyl-decanoyl-ACPmalonyl-[acyl-carrier-protein] C-acyltransferase (decarboxylating), EC 2.3.1.41
   9-methyl-decanoyl-ACP + proton + Malonyl-[acyl-carrier protein] => 11-methyl-3-oxo-dodecanoyl-ACP + acyl carrier protein + Carbon dioxide  (cytoplasm)
   Genes: g.3543.peg.292 and g.3543.peg.246

77. 11-methyl-3-oxo-dodecanoyl-ACPNADP+ oxidoreductase, EC 1.1.1.100
   11-methyl-3-oxo-dodecanoyl-ACP + proton + Nicotinamide adenine dinucleotide phosphate - reduced <=> 11-methyl-3-hydroxy-dodecanoyl-ACP + Nicotinamide adenine dinucleotide phosphate  (cytoplasm)
   Genes: g.3543.peg.125

78. 11-methyl-3-hydroxy-dodecanoyl-ACP hydro-lyase, EC 4.2.1.59
   11-methyl-3-hydroxy-dodecanoyl-ACP => 11-methyl-trans-dodec-2-enoyl-ACP + Water  (cytoplasm)

79. 11-methyl-trans-dodec-2-enoyl-ACPNAD+ oxidoreductase (A-specific), EC 1.3.1.9
   11-methyl-trans-dodec-2-enoyl-ACP + proton + Nicotinamide adenine dinucleotide - reduced => 11-methyl-dodecanoyl-ACP + Nicotinamide adenine dinucleotide  (cytoplasm)

80. 4-methyl-3-oxo-hexanoyl-ACPmalonyl-[acyl-carrier-protein] C-acyltransferase (decarboxylating), EC 2.3.1.41
   2-methylbutanoyl-ACP,2-methylbutyryl-ACP + proton + Malonyl-[acyl-carrier protein] => 4-methyl-3-oxo-hexanoyl-ACP + acyl carrier protein + Carbon dioxide  (cytoplasm)
   Genes: g.3543.peg.292 and g.3543.peg.246

81. 4-methyl-3-oxo-hexanoyl-ACPNADP+ oxidoreductase, EC 1.1.1.100
   4-methyl-3-oxo-hexanoyl-ACP + proton + Nicotinamide adenine dinucleotide phosphate - reduced <=> 4-methyl-3-hydroxy-hexanoyl-ACP + Nicotinamide adenine dinucleotide phosphate  (cytoplasm)
   Genes: g.3543.peg.125

82. 4-methyl-3-hydroxy-hexanoyl-ACP hydro-lyase, EC 4.2.1.59
   4-methyl-3-hydroxy-hexanoyl-ACP => 4-methyl-trans-hex-2-enoyl-ACP + Water  (cytoplasm)

83. 4mthex2eACP[c][e]:nad[c]P+ oxidoreductase (A-specific), EC 1.3.1.10
   4-methyl-trans-hex-2-enoyl-ACP + proton + Nicotinamide adenine dinucleotide phosphate - reduced => 4-methyl-hexanoyl-ACP + Nicotinamide adenine dinucleotide phosphate  (cytoplasm)

84. 4-methyl-hexanoyl-ACPmalonyl-[acyl-carrier-protein] C-acyltransferase (decarboxylating), EC 2.3.1.41
   4-methyl-hexanoyl-ACP + proton + Malonyl-[acyl-carrier protein] => 6-methyl-3-oxo-octanoyl-ACP + acyl carrier protein + Carbon dioxide  (cytoplasm)
   Genes: g.3543.peg.246 and g.3543.peg.292

85. 6-methyl-3-oxo-octanoyl-ACPNADP+ oxidoreductase, EC 1.1.1.100
   6-methyl-3-oxo-octanoyl-ACP + proton + Nicotinamide adenine dinucleotide phosphate - reduced <=> 6-methyl-3-hydroxy-octanoyl-ACP + Nicotinamide adenine dinucleotide phosphate  (cytoplasm)
   Genes: g.3543.peg.125

86. 6-methyl-3-hydroxy-octanoyl-ACP hydro-lyase, EC 4.2.1.59
   6-methyl-3-hydroxy-octanoyl-ACP => 6-methyl-trans-oct-2-enoyl-ACP + Water  (cytoplasm)

87. 6-methyl-trans-oct-2-enoyl-ACPNAD+ oxidoreductase (A-specific), EC 1.3.1.9
   6-methyl-trans-oct-2-enoyl-ACP + proton + Nicotinamide adenine dinucleotide - reduced => 6-methyl-octanoyl-ACP + Nicotinamide adenine dinucleotide  (cytoplasm)

88. 6-methyl-octanoyl-ACPmalonyl-[acyl-carrier-protein] C-acyltransferase (decarboxylating), EC 2.3.1.41
   6-methyl-octanoyl-ACP + proton + Malonyl-[acyl-carrier protein] => 8-methyl-3-oxo-decanoyl-ACP + acyl carrier protein + Carbon dioxide  (cytoplasm)
   Genes: g.3543.peg.246 and g.3543.peg.292

89. 8-methyl-3-oxo-decanoyl-ACPNADP+ oxidoreductase, EC 1.1.1.100
   8-methyl-3-oxo-decanoyl-ACP + proton + Nicotinamide adenine dinucleotide phosphate - reduced <=> 8-methyl-3-hydroxy-decanoyl-ACP + Nicotinamide adenine dinucleotide phosphate  (cytoplasm)
   Genes: g.3543.peg.125

90. 8-methyl-3-hydroxy-decanoyl-ACP hydro-lyase, EC 4.2.1.59
   8-methyl-3-hydroxy-decanoyl-ACP => 8-methyl-trans-dec-2-enoyl-ACP + Water  (cytoplasm)

91. 8-methyl-trans-dec-2-enoyl-ACPNAD+ oxidoreductase (A-specific), EC 1.3.1.9
   8-methyl-trans-dec-2-enoyl-ACP + proton + Nicotinamide adenine dinucleotide - reduced => 8-methyl-decanoyl-ACP + Nicotinamide adenine dinucleotide  (cytoplasm)

92. 8-methyl-decanoyl-ACPmalonyl-[acyl-carrier-protein] C-acyltransferase (decarboxylating), EC 2.3.1.41
   8-methyl-decanoyl-ACP + proton + Malonyl-[acyl-carrier protein] => 10-methyl-3-oxo-dodecanoyl-ACP + acyl carrier protein + Carbon dioxide  (cytoplasm)
   Genes: g.3543.peg.292 and g.3543.peg.246

93. 10-methyl-3-oxo-dodecanoyl-ACPNADP+ oxidoreductase, EC 1.1.1.100
   10-methyl-3-oxo-dodecanoyl-ACP + proton + Nicotinamide adenine dinucleotide phosphate - reduced <=> 10-methyl-3-hydroxy-dodecanoyl-ACP + Nicotinamide adenine dinucleotide phosphate  (cytoplasm)
   Genes: g.3543.peg.125

94. 4-methyl-pentanoyl-ACPmalonyl-[acyl-carrier-protein] C-acyltransferase (decarboxylating), EC 2.3.1.41
   4-methyl-pentanoyl-ACP + proton + Malonyl-[acyl-carrier protein] => 6-methyl-3-oxo-heptanoyl-ACP + acyl carrier protein + Carbon dioxide  (cytoplasm)
   Genes: g.3543.peg.292 and g.3543.peg.246

95. 6-methyl-3-oxo-heptanoyl-ACPNADP+ oxidoreductase, EC 1.1.1.100
   6-methyl-3-oxo-heptanoyl-ACP + proton + Nicotinamide adenine dinucleotide phosphate - reduced <=> 6-methyl-3-hydroxy-heptanoyl-ACP + Nicotinamide adenine dinucleotide phosphate  (cytoplasm)
   Genes: g.3543.peg.125

96. 3-oxoacyl-[acyl-carrier-protein] synthase (n-C6:0), EC 2.3.1.41
   Butyryl-ACP (n-C4:0ACP) + proton + Malonyl-[acyl-carrier protein] => 3-Oxohexanoyl-[acyl-carrier protein] + acyl carrier protein + Carbon dioxide  (cytoplasm)
   Genes: g.3543.peg.292 and g.3543.peg.246

97. 3-oxoacyl-[acyl-carrier-protein] reductase (n-C6:0), EC 1.1.1.100
   3-Oxohexanoyl-[acyl-carrier protein] + proton + Nicotinamide adenine dinucleotide phosphate - reduced <=> (R)-3-Hydroxyhexanoyl-[acyl-carrier protein] + Nicotinamide adenine dinucleotide phosphate  (cytoplasm)
   Genes: g.3543.peg.125

98. 6-methyl-heptanoyl-ACPmalonyl-[acyl-carrier-protein] C-acyltransferase (decarboxylating), EC 2.3.1.41
   6-methyl-heptanoyl-ACP + proton + Malonyl-[acyl-carrier protein] => 8-methyl-3-oxo-nonanoyl-ACP + acyl carrier protein + Carbon dioxide  (cytoplasm)
   Genes: g.3543.peg.246 and g.3543.peg.292

99. 8-methyl-3-oxo-nonanoyl-ACPNADP+ oxidoreductase, EC 1.1.1.100
   8-methyl-3-oxo-nonanoyl-ACP + proton + Nicotinamide adenine dinucleotide phosphate - reduced <=> 8-methyl-3-hydroxy-nonanoyl-ACP + Nicotinamide adenine dinucleotide phosphate  (cytoplasm)
   Genes: g.3543.peg.125

100. 3-oxoacyl-[acyl-carrier-protein] synthase (n-C8:0), EC 2.3.1.41
   proton + Hexanoyl-ACP (n-C6:0ACP) + Malonyl-[acyl-carrier protein] => 3-Oxooctanoyl-[acyl-carrier protein] + acyl carrier protein + Carbon dioxide  (cytoplasm)
   Genes: g.3543.peg.246 and g.3543.peg.292

101. 3-oxoacyl-[acyl-carrier-protein] reductase (n-C8:0), EC 1.1.1.100
   3-Oxooctanoyl-[acyl-carrier protein] + proton + Nicotinamide adenine dinucleotide phosphate - reduced <=> (R)-3-Hydroxyoctanoyl-[acyl-carrier protein] + Nicotinamide adenine dinucleotide phosphate  (cytoplasm)
   Genes: g.3543.peg.125

102. 8-methyl-nonanoyl-ACPmalonyl-[acyl-carrier-protein] C-acyltransferase (decarboxylating), EC 2.3.1.41
   8-methyl-nonanoyl-ACP + proton + Malonyl-[acyl-carrier protein] => 10-methyl-3-oxo-undecanoyl-ACP + acyl carrier protein + Carbon dioxide  (cytoplasm)
   Genes: g.3543.peg.292 and g.3543.peg.246

103. 10-methyl-3-oxo-undecanoyl-ACPNADP+ oxidoreductase, EC 1.1.1.100
   10-methyl-3-oxo-undecanoyl-ACP + proton + Nicotinamide adenine dinucleotide phosphate - reduced <=> 10-methyl-3-hydroxy-undecanoyl-ACP + Nicotinamide adenine dinucleotide phosphate  (cytoplasm)
   Genes: g.3543.peg.125

104. beta-ketoacyl-ACP synthase, EC 2.3.1.41
   Acetyl-ACP + proton + Malonyl-[acyl-carrier protein] => acyl carrier protein + Acetoacetyl-ACP + Carbon dioxide  (cytoplasm)
   Genes: g.3543.peg.292 and g.3543.peg.246

105. 3-oxoacyl-[acyl-carrier-protein] reductase (n-C4:0), EC 1.1.1.100
   Acetoacetyl-ACP + proton + Nicotinamide adenine dinucleotide phosphate - reduced <=> (3R)-3-Hydroxyacyl-[acyl-carrier protein] + Nicotinamide adenine dinucleotide phosphate  (cytoplasm)
   Genes: g.3543.peg.125

Genes: g.3543.peg.125, g.3543.peg.246, g.3543.peg.292, g.3543.peg.1116, g.3543.peg.777, g.3543.peg.112, g.3543.peg.866, g.3543.peg.158, g.3543.peg.915